One subsystem of blankName (saracardoso/Metabolic_Models), a genome-scale metabolic model of Homo sapiens: 106 reactions and 109 genes.

1. MAR03940, EC 1.14.16.1
   O2 + phenylalanine + tetrahydrobiopterin => dihydrobiopterin + H2O + tyrosine  (cytosol)
   Genes: PAH
   Evidence: PMID 3298976, 4074362 Closed in the default model.

2. MAR06728, EC 1.14.16.2
   O2 + tetrahydrobiopterin + tyrosine => dihydrobiopterin + H2O + L-dopa  (cytosol)
   Genes: TH Closed in the default model.

3. MAR06730, EC 2.1.1.6
   L-dopa + SAM => 3-O-methyldopa + H+ + SAH  (cytosol)
   Genes: COMT or LRRC51 or TOMT
   Evidence: PMID 12075857

4. MAR06731, EC 4.1.1.28
   H+ + L-dopa => CO2 + dopamine  (cytosol)
   Genes: DDC

5. MAR06738
   H2O + salsolinol-1-carboxylate <=> dopamine + pyruvate  (cytosol)
   Evidence: PMID 10556560, 10556560, 8891914, 8891914, 8891914, 10556560

6. MAR06741, EC 1.14.17.1
   ascorbate + dopamine + O2 => dehydroascorbic acid + H2O + noradrenaline  (cytosol)
   Genes: DBH Closed in the default model.

7. MAR06742
   4,6,7-trihydroxy-1,2,3,4-tetrahydroisoquinoline + H2O <=> formaldehyde + noradrenaline  (cytosol)
   Evidence: PMID 8891913

8. MAR06743, EC 2.1.1.28
   noradrenaline + SAM => adrenaline + H+ + SAH  (cytosol)
   Genes: PNMT Closed in the default model.

9. MAR06745, EC 1.4.3.4
   adrenaline + H2O + O2 => 3,4-dihydroxymandelaldehyde + H2O2 + methylamine  (cytosol)
   Genes: MAOB or MAOA

10. MAR06753, EC 1.2.1.5
   3,4-dihydroxymandelaldehyde + H2O + NAD+ => 3,4-dihydroxymandelate + 2 H+ + NADH  (cytosol)
   Genes: ALDH3B1 or ALDH3A1 or ALDH3B2 or ALDH1A3
   Evidence: PMID 10424772, 11958479, 3466164

11. MAR06755, EC 2.1.1.6
   3,4-dihydroxymandelate + SAM <=> H+ + SAH + vanillylmandelate  (cytosol)
   Genes: COMT or LRRC51 or TOMT

12. MAR06754, EC 1.2.1.5
   3,4-dihydroxymandelaldehyde + H2O + NADP+ => 3,4-dihydroxymandelate + 2 H+ + NADPH  (cytosol)
   Genes: ALDH3B1 or ALDH3A1 or ALDH3B2 or ALDH1A3
   Evidence: PMID 11790142, 12604221 Closed in the default model.

13. MAR06756, EC 1.1.1.1
   3,4-dihydroxymandelaldehyde + H+ + NADH <=> 3,4-dihydroxyphenylethyleneglycol + NAD+  (cytosol)
   Genes: ADHFE1 or ADH6 or ADH1A or ADH7 or ADH1B or ADH5 or ADH4 or ADH1C

14. MAR06746, EC 2.1.1.6
   adrenaline + SAM => H+ + L-metanephrine + SAH  (cytosol)
   Genes: COMT or LRRC51 or TOMT

15. MAR06747, EC 1.4.3.4
   H2O + L-metanephrine + O2 => 3-methoxy-4-hydroxyphenylglycolaldehyde + H2O2 + methylamine  (cytosol)
   Genes: MAOB or MAOA Closed in the default model.

16. MAR06748, EC 1.2.1.5
   3-methoxy-4-hydroxyphenylglycolaldehyde + H2O + NAD+ => 2 H+ + NADH + vanillylmandelate  (cytosol)
   Genes: ALDH3B1 or ALDH3A1 or ALDH3B2 or ALDH1A3
   Evidence: PMID 17379813, 18621017 Closed in the default model.

17. MAR06749, EC 1.2.1.5
   3-methoxy-4-hydroxyphenylglycolaldehyde + H2O + NADP+ => 2 H+ + NADPH + vanillylmandelate  (cytosol)
   Genes: ALDH3B1 or ALDH3A1 or ALDH3B2 or ALDH1A3
   Evidence: PMID 17379813, 18621017 Closed in the default model.

18. MAR06750, EC 2.1.1.6
   noradrenaline + SAM => H+ + normetanephrine + SAH  (cytosol)
   Genes: COMT or LRRC51 or TOMT

19. MAR06751, EC 1.4.3.4
   H2O + normetanephrine + O2 => 3-methoxy-4-hydroxyphenylglycolaldehyde + H+ + H2O2 + NH3  (cytosol)
   Genes: MAOB or MAOA Closed in the default model.

20. MAR06752, EC 1.4.3.4
   H2O + noradrenaline + O2 => 3,4-dihydroxymandelaldehyde + H+ + H2O2 + NH3  (cytosol)
   Genes: MAOB or MAOA

21. MAR06758, EC 1.4.3.4, 1.4.3.6, 1.4.3.21, 1.4.3.22
   dopamine + H2O + O2 => 3,4-dihydroxyphenylacetaldehyde + H+ + H2O2 + NH3  (cytosol)
   Genes: AOC1 or MAOB or AOC3 or AOC2 or MAOA

22. MAR06760, EC 1.2.1.5
   3,4-dihydroxyphenylacetaldehyde + H2O + NAD+ => 3,4-dihydroxyphenylacetate + 2 H+ + NADH  (cytosol)
   Genes: ALDH3B1 or ALDH3A1 or ALDH3B2 or ALDH1A3 Closed in the default model.

23. MAR06762, EC 2.1.1.6
   3,4-dihydroxyphenylacetate + SAM => H+ + homovanillate + SAH  (cytosol)
   Genes: COMT or LRRC51 or TOMT

24. MAR06761, EC 1.2.1.5
   3,4-dihydroxyphenylacetaldehyde + H2O + NADP+ => 3,4-dihydroxyphenylacetate + 2 H+ + NADPH  (cytosol)
   Genes: ALDH3B1 or ALDH3A1 or ALDH3B2 or ALDH1A3 Closed in the default model.

25. MAR06763, EC 2.1.1.6
   dopamine + SAM => 3-methoxytyramine + H+ + SAH  (cytosol)
   Genes: COMT or LRRC51 or TOMT

26. MAR06764, EC 1.4.3.4
   3-methoxytyramine + H2O + O2 => 3-methoxy-4-hydroxyphenylacetaldehyde + H+ + H2O2 + NH3  (cytosol)
   Genes: MAOB or MAOA Closed in the default model.

27. MAR06766, EC 1.2.1.5
   3-methoxy-4-hydroxyphenylacetaldehyde + H2O + NAD+ => 2 H+ + homovanillate + NADH  (cytosol)
   Genes: ALDH3B1 or ALDH3A1 or ALDH3B2 or ALDH1A3
   Evidence: PMID 17379813, 18621017 Closed in the default model.

28. MAR06767, EC 1.2.1.5
   3-methoxy-4-hydroxyphenylacetaldehyde + H2O + NADP+ => 2 H+ + homovanillate + NADPH  (cytosol)
   Genes: ALDH3B1 or ALDH3A1 or ALDH3B2 or ALDH1A3
   Evidence: PMID 1898068 Closed in the default model.

29. MAR06765
   3-methoxytyramine + acetaldehyde => H2O + N-methylsalsolinol  (cytosol)
   Evidence: PMID 8891913, 10556560, 8891913, 8891913, 10556560, 10556560 Closed in the default model.

30. MAR06808, EC 1.11.1.7
   dopamine + H2O2 => dopamine-O-quinone + 2 H2O  (cytosol)
   Genes: PRDX6 or EPX or PXDN or PXDNL or LPO
   Evidence: PMID 9164836 Closed in the default model.

31. MAR06811, EC 2.5.1.18
   5-S-glutathionyl-dopamine <=> dopamine-O-quinone + GSH  (cytosol)
   Genes: MGST1 or GSTO2 or GSTP1 or MGST2 or GSTT2 or GSTZ1 or GSTT2B or GSTM1 or GSTM5 or GSTM3 or MGST3 or GSTO1 or HPGDS or GSTM4 or GSTA4 or GSTA3 or GSTA5 or GSTK1 or GSTM2 or GSTA1 or GSTA2
   Evidence: PMID 9164836, 10903891

32. MAR06813, EC 1.11.1.7, 1.11.1.8, 1.11.2.2
   dopamine-O-quinone + H2O2 => dopaminochrome + H+ + 2 H2O  (cytosol)
   Genes: MPO or TPO or PRDX6 or EPX or LPO Closed in the default model.

33. MAR06817, EC 1.6.5.5
   dopaminochrome + H+ + NADPH <=> leukoaminochrome + NADP+  (cytosol)
   Genes: CRYZ
   Evidence: PMID 9164836

34. MAR06883, EC 2.5.1.18
   5-S-glutathionyl-L-dopa <=> GSH + L-dopaquinone  (cytosol)
   Genes: MGST1 or GSTO2 or GSTP1 or MGST2 or GSTT2 or GSTZ1 or GSTT2B or GSTM1 or GSTM5 or GSTM3 or MGST3 or GSTO1 or HPGDS or GSTM4 or GSTA4 or GSTA3 or GSTA5 or GSTK1 or GSTM2 or GSTA1 or GSTA2
   Evidence: PMID 10903891, 10903891, 10903891, 10903891

35. MAR06876
   2-carboxy-2,3-dihydro-5,6-dihydroxyindole + L-dopaquinone => L-dopa + L-dopachrome  (cytosol)
   Evidence: PMID 11744399 Closed in the default model.

36. MAR06888, EC 5.3.3.12
   L-dopachrome => 5,6-dihydroxyindole-2-carboxylate  (cytosol)
   Genes: DCT Closed in the default model.

37. MAR06729, EC 1.14.18.1
   2 H+ + O2 + tyrosine => H2O + L-dopa  (cytosol)
   Genes: TYR Closed in the default model.

38. MAR06768, EC 2.6.1.1, 2.6.1.5, 2.6.1.57
   AKG + tyrosine => 4-hydroxyphenylpyruvate + glutamate  (cytosol)
   Genes: GOT1 or GOT2 or TAT
   Evidence: PMID 15865, 3207426, 4396841, 7719646, 7999802

39. MAR06772, EC 1.13.11.27
   4-hydroxyphenylpyruvate + O2 => CO2 + homogentisate  (cytosol)
   Genes: HPD
   Evidence: PMID 2014797, 3037254, 4627454 Closed in the default model.

40. MAR06774, EC 1.13.11.5
   homogentisate + O2 => 4-maleylacetoacetate + H+  (cytosol)
   Genes: HGD
   Evidence: PMID 7705358, 9244427

41. MAR06776, EC 5.2.1.2
   4-maleylacetoacetate => fumarylacetoacetate  (cytosol)
   Genes: GSTZ1

42. MAR06778, EC 3.7.1.2
   fumarylacetoacetate + H2O => acetoacetate + fumarate + H+  (cytosol)
   Genes: FAH
   Evidence: PMID 8364576

43. MAR06782, EC 1.1.1.222, 1.1.1.237
   4-hydroxyphenylpyruvate + H+ + NADH => 4-hydroxyphenyllactate + NAD+  (cytosol)

44. MAR06783
   4-hydroxyphenyllactate => 4-coumarate + H2O  (cytosol)

45. MAR06784, EC 6.2.1.12
   4-coumarate + ATP + CoA => 4-coumaroyl-CoA + AMP + PPi  (cytosol)

46. MAR06785
   4-coumaroyl-CoA + CoA + H2O + NAD+ => 4-hydroxybenzoyl-CoA + acetyl-CoA + H+ + NADH  (cytosol)

47. MAR06786, EC 3.1.2.23
   4-hydroxybenzoyl-CoA + H2O => 4-hydroxybenzoate + CoA + H+  (cytosol)

48. MAR04222, EC 2.6.1.7
   4-hydroxy-2-quinolinecarboxylic acid + glutamate + H2O <=> AKG + kynurenine  (cytosol)
   Genes: AADAT or KYAT3 or KYAT1
   Evidence: PMID 10756023, 10756023

49. MAR04244, EC 2.6.1.7
   3-hydroxy-L-kynurenine + AKG => 4-(2-amino-3-hydroxyphenyl)-2,4-dioxobutanoate + glutamate  (cytosol)
   Genes: AADAT or KYAT3 or KYAT1
   Evidence: PMID 1017797 Closed in the default model.

50. MAR04245
   4-(2-amino-3-hydroxyphenyl)-2,4-dioxobutanoate => H2O + xanthurenate  (cytosol)
   Evidence: PMID 18124509, 6027578 Closed in the default model.

51. MAR04246, EC 2.6.1.7
   3-hydroxy-L-kynurenine + AKG <=> glutamate + H2O + xanthurenate  (cytosol)
   Genes: AADAT or KYAT3 or KYAT1
   Evidence: PMID 10559215, 8908429

52. MAR06725, EC 2.6.1.1, 2.6.1.5, 2.6.1.57
   AKG + phenylalanine <=> glutamate + phenylpyruvate  (cytosol)
   Genes: GOT1 or GOT2 or TAT

53. MAR06726, EC 1.13.11.27
   O2 + phenylpyruvate => 2-hydroxyphenylacetate + CO2  (cytosol)
   Genes: HPD

54. MAR04224, EC 3.7.1.3
   H2O + kynurenine => alanine + anthranilate + H+  (cytosol)
   Genes: KYNU
   Evidence: PMID 12850267, 2243296, 2732805, 377059, 501446, 6027578, 6466295

55. MAR06720
   2 H+ + kynurenine + UDP-glucuronate => 3-hydroxykynurenine-O-beta-D-glucoside + UDP  (cytosol)

56. MAR06721, EC 3.5.4.-
   3-hydroxykynurenine-O-beta-D-glucoside + NADH => 4-(2-amino-3-hydroxyphenyl)-4-oxobutanoic acid-O-glucoside + NAD+ + NH3  (cytosol)
   Evidence: PMID 10409626

57. MAR06770, EC 1.4.3.2
   H2O + O2 + tyrosine => 4-hydroxyphenylpyruvate + H+ + H2O2 + NH3  (cytosol)
   Genes: IL4I1
   Evidence: PMID 15865, 3207426, 4396841, 7719646, 7999802

58. MAR06787, EC 4.1.1.28
   H+ + tyrosine => CO2 + tyramine  (cytosol)
   Genes: DDC

59. MAR06789, EC 1.4.3.4, 1.4.3.21
   H2O + O2 + tyramine => 4-hydroxyphenylacetaldehyde + H+ + H2O2 + NH3  (cytosol)
   Genes: AOC1 or MAOB or AOC3 or AOC2 or MAOA

60. MAR06790, EC 1.2.1.5
   4-hydroxyphenylacetaldehyde + H2O + NAD+ => 4-hydroxyphenylacetate + 2 H+ + NADH  (cytosol)
   Genes: ALDH3B1 or ALDH3A1 or ALDH3B2 or ALDH1A3 Closed in the default model.

61. MAR06791, EC 1.2.1.5
   4-hydroxyphenylacetaldehyde + H2O + NADP+ => 4-hydroxyphenylacetate + 2 H+ + NADPH  (cytosol)
   Genes: ALDH3B1 or ALDH3A1 or ALDH3B2 or ALDH1A3

62. MAR06874, EC 1.14.18.1
   O2 + tyrosine => H2O + L-dopaquinone  (cytosol)
   Genes: TYR Closed in the default model.

63. MAR04214, EC 1.13.11.11, 1.13.11.52
   O2 + tryptophan => L-formylkynurenine  (cytosol)
   Genes: IDO1 or TDO2 or IDO2
   Evidence: PMID 10564724, 446865, 7514170

64. MAR04216, EC 3.5.1.49, 3.5.1.9
   H2O + L-formylkynurenine => formate + H+ + kynurenine  (cytosol)
   Genes: AFMID

65. MAR04218, EC 3.7.1.3
   H2O + L-formylkynurenine => alanine + formylanthranilate + H+  (cytosol)
   Genes: KYNU
   Evidence: PMID 11354681, 162555, 17334708, 1772066

66. MAR04219, EC 3.5.1.9
   formylanthranilate + H2O => anthranilate + formate + H+  (cytosol)
   Genes: AFMID
   Evidence: PMID 4140137, 4190298

67. MAR04220, EC 1.14.13.9
   3-hydroxy-L-kynurenine + H2O + NADP+ => H+ + kynurenine + NADPH + O2  (cytosol)
   Genes: KMO Closed in the default model.

68. MAR04225, EC 3.7.1.3
   3-hydroxy-L-kynurenine + H2O => 3-hydroxyanthranilate + alanine  (cytosol)
   Genes: KYNU

69. MAR04231, EC 4.1.1.45
   2-amino-3-carboxymuconate semialdehyde + H+ => 2-aminomuconate semialdehyde + CO2  (cytosol)
   Genes: ACMSD
   Evidence: PMID 12140278

70. MAR04232
   2-aminomuconate semialdehyde <=> H+ + H2O + picolinic acid  (cytosol)
   Evidence: PMID 9291104

71. MAR04233, EC 1.2.1.32
   2-aminomuconate semialdehyde + H2O + NAD+ => 2-aminomuconate + 2 H+ + NADH  (cytosol) Closed in the default model.

72. MAR04235, EC 1.5.1.-
   2-aminomuconate + H2O + NADPH => 2-oxoadipate + NADP+ + NH3  (cytosol) Closed in the default model.

73. MAR04242, EC 1.3.8.6
   glutaryl-CoA + H+ + ubiquinone => CO2 + crotonyl-CoA + ubiquinol  (mitochondria)
   Genes: GCDH
   Evidence: PMID 3081514

74. MAR04243, EC 1.3.8.6
   FAD + glutaryl-CoA + H+ => CO2 + crotonyl-CoA + FADH2  (mitochondria)
   Genes: GCDH

75. MAR06707, EC 4.1.1.28
   H+ + tryptophan => CO2 + tryptamine  (cytosol)
   Genes: DDC

76. MAR06713, EC 1.4.3.4, 1.4.3.22
   H2O + O2 + tryptamine => H+ + H2O2 + indole-3-acetaldehyde + NH3  (cytosol)
   Genes: AOC1 or MAOB or MAOA

77. MAR06714, EC 1.2.1.3
   H2O + indole-3-acetaldehyde + NAD+ => 2 H+ + indoleacetate + NADH  (cytosol)
   Genes: ALDH3A2 or ALDH2 or ALDH1B1 or ALDH9A1 or ALDH7A1

78. MAR06716, EC 1.13.11.52
   5-hydroxy-L-tryptophan + O2 => 5-hydroxy-N-formylkynurenine  (cytosol)
   Genes: IDO1 or IDO2

79. MAR06717, EC 3.5.1.9
   5-hydroxy-N-formylkynurenine + H2O => 5-hydroxykynurenine + formate + H+  (cytosol)
   Genes: AFMID

80. MAR06718, EC 4.1.1.28
   5-hydroxykynurenine + H+ => 5-hydroxykynurenamine + CO2  (cytosol)
   Genes: DDC

81. MAR06719, EC 1.4.3.4
   5-hydroxykynurenamine + O2 => 4,6-dihydroxyquinoline + H+ + H2O2 + NH3  (cytosol)
   Genes: MAOB or MAOA

82. MAR06734
   H2O + salsolinol => acetaldehyde + dopamine  (cytosol)
   Evidence: PMID 8891913, 10556560, 8891913, 10556560, 8891913, 10556560 Closed in the default model.

83. MAR06736, EC 2.1.1.6
   salsolinol + SAM => H+ + N-methylsalsolinol + SAH  (cytosol)
   Genes: COMT or LRRC51 or TOMT
   Evidence: PMID 10556560, 8891913, 10556560, 8891913, 10556560, 8891913, 10556560, 8891913

84. MAR06740, EC 4.1.1.28
   salsolinol-1-carboxylate => 1,2-dehydrosalsolinol + CO2 + 2 H+  (cytosol)
   Genes: DDC
   Evidence: PMID 10556560, 8891913, 10556560, 8891913, 10556560, 8891913, 10556560, 8891913

85. MAR06807
   6,7-dihydroxy-1,2,3,4-tetrahydroisoquinoline + H2O => dopamine + formaldehyde  (cytosol)
   Evidence: PMID 8891913 Closed in the default model.

86. MAR06849, EC 1.97.1.10
   3,5-diiodo-L-thyronine + NADPH <=> 3-monoiodo-L-thyronine + iodide + NADP+  (endoplasmic reticulum)
   Genes: DIO2 or DIO1

87. MAR06841, EC 1.97.1.10
   3,5-diiodo-L-thyronine + iodide + NADP+ <=> NADPH + triiodothyronine  (endoplasmic reticulum)
   Genes: DIO2 or DIO1

88. MAR06875
   2-carboxy-2,3-dihydro-5,6-dihydroxyindole + H+ => L-dopaquinone  (cytosol)
   Evidence: PMID 11744399 Closed in the default model.

89. MAR06877
   5-S-cysteinyldopa => cysteine + L-dopaquinone  (cytosol)
   Evidence: PMID 8931873, 8819121, 8819121, 8931873, 8819121, 8931873 Closed in the default model.

90. MAR07628, EC 1.11.1.7
   O2 + phenylalanine => 2-phenylacetamide + CO2 + H2O  (cytosol)
   Genes: PRDX6 or EPX or PXDN or PXDNL or LPO

91. MAR07756, EC 3.5.1.4
   2-phenylacetamide + H2O => H+ + NH3 + phenylacetate  (cytosol)
   Genes: FAAH2

92. MAR08794
   ATP + CoA + phenylacetate => AMP + phenylacetyl-CoA + PPi  (cytosol)

93. MAR08795
   glutamine + phenylacetyl-CoA => CoA + phenylacetylglutamine  (cytosol)

94. MAR08796, EC 2.3.1.13
   glycine + phenylacetyl-CoA => CoA + H+ + phenylacetylglycine  (cytosol)
   Genes: GLYAT Closed in the default model.

95. MAR08539, EC 1.14.16.1
   O2 + phenylalanine + tetrahydrobiopterin => 4alpha-hydroxytetrahydrobiopterin + tyrosine  (cytosol)
   Genes: PAH Closed in the default model.

96. MAR06826, EC 1.97.1.10, 1.97.1.11
   3,3-diiodo-L-thyronine + iodide + NADP+ => NADPH + triiodothyronine  (cytosol)
   Genes: DIO3 or DIO2 or DIO1 Closed in the default model.

97. MAR06854, EC 1.97.1.10
   iodide + NADP+ + triiodothyronine <=> NADPH + thyroxine  (cytosol)
   Genes: DIO2 or DIO1

98. MAR06829, EC 2.8.2.-
   3,3-diiodo-L-thyronine + PAPS => 3,3-diiodo-L-thyronine-4-O-sulfate + H+ + PAP  (cytosol)
   Genes: NDST1 or UST or CHST10 or CHST8 or SULT4A1 or CHST5 or HS6ST1 or NDST4 or CHST4 or CHST7 or HS2ST1 or CHST9 or GAL3ST2 or NDST3 or NDST2 or HS6ST2 or SULT1B1 or CHST2 or GAL3ST3 or CHST6 or HS6ST3 or GAL3ST4 or SULT1C4 or SULT1C2
   Evidence: PMID 10199779, 9463486, 8767510, 11397879, 12039030 Closed in the default model.

99. MAR06831, EC 3.1.6.2
   3,3-diiodo-L-thyronine-4-O-sulfate + H2O => 3,3-diiodo-L-thyronine + H+ + sulfate  (cytosol)
   Genes: STS
   Evidence: PMID 8767510, 2765556, 7263841, 11861502, 3988241 Closed in the default model.

100. MAR06834, EC 1.97.1.10
   3,3-diiodo-L-thyronine + iodide + NADP+ => NADPH + reverse triiodthyronine  (cytosol)
   Genes: DIO2 or DIO1 Closed in the default model.

101. MAR06838, EC 2.8.2.-
   PAPS + reverse triiodthyronine => 3,5,3-triiodothyronine-4-sulfate + H+ + PAP  (cytosol)
   Genes: SULT1B1 or SULT1C2
   Evidence: PMID 10199779, 9463486, 8767510, 11397879, 12039030 Closed in the default model.

102. MAR06839, EC 3.1.6.2
   3,5,3-triiodothyronine-4-sulfate + H2O => H+ + reverse triiodthyronine + sulfate  (cytosol)
   Genes: STS
   Evidence: PMID 3988241, 8767510, 2765556, 7263841, 11861502 Closed in the default model.

103. MAR06844, EC 2.8.2.-
   3,5-diiodo-L-thyronine + PAPS => 3,5-diiodo-L-thyronine-4-O-sulfate + H+ + PAP  (cytosol)
   Genes: SULT1B1 or SULT1C2
   Evidence: PMID 10199779, 9463486, 8767510, 11397879, 12039030 Closed in the default model.

104. MAR06845, EC 3.1.6.2
   3,5-diiodo-L-thyronine-4-O-sulfate + H2O => 3,5-diiodo-L-thyronine + H+ + sulfate  (cytosol)
   Genes: STS
   Evidence: PMID 3988241, 8767510, 2765556, 7263841, 11861502 Closed in the default model.

105. MAR06850, EC 2.8.2.-
   3-monoiodo-L-thyronine + PAPS => 3-monoiodo-L-thyronine-4-O-sulfate + H+ + PAP  (cytosol)
   Genes: SULT1B1 or SULT1C2
   Evidence: PMID 10199779, 9463486, 8767510, 11397879, 12039030 Closed in the default model.

106. MAR06851, EC 3.1.6.2
   3-monoiodo-L-thyronine-4-O-sulfate + H2O => 3-monoiodo-L-thyronine + H+ + sulfate  (cytosol)
   Genes: STS
   Evidence: PMID 3988241, 8767510, 2765556, 7263841, 11861502 Closed in the default model.

Subsystem: Phenylalanine, tyrosine and tryptophan biosynthesis